AGORA 1.03 Butyricicoccus pullicaecorum 1.2: Plant polysaccharide degradation
Organism: Butyricicoccus pullicaecorum 1.2
6 reactions and 6 genes.

1. Alpha-galactosidase (EC 3.2.1.22) (MANA4)
   H2O + mannotriose (beta-1,4) <-> D-Galactose + Melibiose  (cytosol)
   Genes: g.31101.CDS.2336

2. a-galactosidase (stachyose) (STYSGH)
   H2O + Stachyose <-> D-Galactose + Raffinose  (cytosol)
   Genes: g.31101.CDS.2336

3. Raffinose galactohydrolase (RAFGH), EC 3.2.1, 3.2.1.22
   H2O + Raffinose -> D-Galactose + Sucrose  (cytosol)
   Genes: g.31101.CDS.2336

4. sucrose hydrolyzing enzyme (SUCR), EC 2.4.1.10, 2.4.1.4, 2.4.1.9
   H2O + Sucrose -> D-Fructose + D-glucose  (cytosol)
   Genes: g.31101.CDS.550

5. raffinose hydrolyzing enzyme (RAFH), EC 3.2.1.26
   H2O + Raffinose -> D-Fructose + Melibiose  (cytosol)
   Genes: g.31101.CDS.3111 or g.31101.CDS.3094 or g.31101.CDS.2566 or g.31101.CDS.2800

6. a-galactosidase (melibiose) (GALS3), EC 3.2.1.22
   H2O + Melibiose -> D-Galactose + D-glucose  (cytosol)
   Genes: g.31101.CDS.2336

Genes: g.31101.CDS.2336, g.31101.CDS.3111, g.31101.CDS.3094, g.31101.CDS.2566, g.31101.CDS.2800, g.31101.CDS.550